One subsystem of GCA_000828055.2 (dienerlab/2026_strain_course), a genome-scale metabolic model of an organism or community that the file does not name: 5 reactions and 16 genes.

reaction | equation | compartment | EC | gene rule | PMID
Ethanol:NADP+ oxidoreductase | NADP + Ethanol <-> H+ + NADPH + Acetaldehyde | cytosol | 1.1.1.2 | CP010523_2_1325 or CP010523_2_1365 or CP010523_2_1997 or CP010523_2_3083 or CP010523_2_4500 or CP010523_2_4562 or CP010523_2_5005 or CP010523_2_615 or CP010523_2_696 or CP010523_2_697 or CP010523_2_74 or CP010523_2_894 or CP010523_2_944 | -
Glycerol:NADP+ oxidoreductase | NADP + Glycerol <-> H+ + NADPH + D-Glyceraldehyde | cytosol | 1.1.1.21 | CP010523_2_1325 or CP010523_2_1365 or CP010523_2_1997 or CP010523_2_2886 or CP010523_2_3083 or CP010523_2_3529 or CP010523_2_4158 or CP010523_2_4500 or CP010523_2_4562 or CP010523_2_5005 or CP010523_2_615 or CP010523_2_696 or CP010523_2_697 or CP010523_2_74 or CP010523_2_894 or CP010523_2_944 | -
(R)-Mevalonate:NADP+ oxidoreductase | NADPH + Mevaldate -> NADP + Mevalonic acid | cytosol | 1.1.1.2 | CP010523_2_1325 or CP010523_2_1365 or CP010523_2_1997 or CP010523_2_3083 or CP010523_2_4500 or CP010523_2_4562 or CP010523_2_5005 or CP010523_2_615 or CP010523_2_696 or CP010523_2_697 or CP010523_2_74 or CP010523_2_894 or CP010523_2_944 | -
indole-3-ethanol:NADP+ oxidoreductase | NADP + Tryptophol <-> H+ + NADPH + Indoleacetaldehyde | cytosol | 1.1.1.2 | CP010523_2_1325 or CP010523_2_1365 or CP010523_2_1997 or CP010523_2_3083 or CP010523_2_4500 or CP010523_2_4562 or CP010523_2_5005 or CP010523_2_615 or CP010523_2_696 or CP010523_2_697 or CP010523_2_74 or CP010523_2_894 or CP010523_2_944 | -
6-Hydroxyhexanoate:NADP+ oxidoreductase | NADP + 6-Hydroxyhexanoate <-> H+ + NADPH + 6-Oxohexanoate | cytosol | 1.1.1.2 | CP010523_2_1325 or CP010523_2_1365 or CP010523_2_1997 or CP010523_2_3083 or CP010523_2_4500 or CP010523_2_4562 or CP010523_2_5005 or CP010523_2_615 or CP010523_2_696 or CP010523_2_697 or CP010523_2_74 or CP010523_2_894 or CP010523_2_944 | -

Genes: CP010523_2_1325, CP010523_2_1365, CP010523_2_1997, CP010523_2_3083, CP010523_2_4500, CP010523_2_4562, CP010523_2_5005, CP010523_2_615, CP010523_2_696, CP010523_2_697, CP010523_2_74, CP010523_2_894, CP010523_2_944, CP010523_2_2886, CP010523_2_3529, CP010523_2_4158

Subsystem: ethylene glycol biosynthesis (engineered)